Methionine Metabolism in Bifidobacterium adolescentis ATCC 15703
Subsystem of Bifidobacterium adolescentis ATCC 15703 (Lishijiagg/GEM_for_AI_training), a genome-scale metabolic model of Bifidobacterium adolescentis ATCC 15703. It holds 7 reactions and 9 genes.
The model file names no subsystems; reactions are grouped by the subsystem or pathway that their identifiers have in BiGG, VMH, KEGG or MetaCyc, so a group may be only a fragment of its pathway.

reaction | equation | compartment | EC | gene rule | PMID
METAT: Methionine Adenosyltransferase | ATP-energy + H2O + L-methionine → S-Adenosyl-L-methionine + phosphate + Diphosphate | cytosol | 2.5.1.6 | 367928.17.peg.584 | -
SHSL2: O-succinylhomoserine lyase (H2S), irreversible | Hydrosulfide + O-Succinyl-L-homoserine → L-homocysteine + Succinate | cytosol | 2.5.1.-, 2.5.1.48 | 367928.17.peg.642 or 367928.17.peg.447 | -
CYSTS: Cystathionine Beta-Synthase | L-homocysteine + L-serine → L-cystathionine + H2O | cytosol | 4.2.1.22 | 367928.6.528_8.peg | -
CYSTL: Cystathionine b-lyase | L-cystathionine + H2O → L-homocysteine + Ammonium + Pyruvate | cytosol | 4.4.1.8 | 367928.6.1259_18.peg | -
CYSTGL: Cystathionine G-Lyase | H2O + L-cystathionine → Ammonium + 2-Oxobutanoate + L-cysteine + H+ | cytosol | 4.4.1.1 | 367928.17.peg.530 or 367928.6.peg.547 | -
RHCCE: S-ribosylhomocysteine cleavage enzyme | S-Ribosyl-L-homocysteine → 4,5-dihydroxy-2,3-pentanedione + L-homocysteine | cytosol | 4.4.1.21 | 367928.17.peg.532 | -
HSERTA: Homoserine O-trans-acetylase | Acetyl-CoA + L-homoserine ⇌ O-Acetyl-L-homoserine + CoA | cytosol | 2.3.1.31 | 367928.6.1515.peg | -